One subsystem of Pseudomonas_E_sp_S8_bc07_testmultiplegenomes (TheMEMOLab/SalmonMicrobialGenomeAtlas_SMGA), a genome-scale metabolic model of an organism or community that the file does not name: 4 reactions and 17 genes.
The model file names no subsystems; reactions are grouped by the subsystem or pathway that their identifiers have in BiGG, VMH, KEGG or MetaCyc, so a group may be only a fragment of its pathway.

reaction | equation | compartment | EC | gene rule | PMID
3 Oxopropanoate NAD plus oxidoreductase decarboxylating CoA acetylating | NAD+ + CoA + Malonate semialdehyde <=> CO2 + NADH + Acetyl-CoA | cytosol | 1.2.1.18, 1.2.1.27 | Pseudomonas_E_sp._S8_bc07__testmultiplegenomes.RAST.CDS.3648 or Pseudomonas_E_sp._S8_bc07__testmultiplegenomes.RAST.CDS.3649 | -
L Alanine 3 oxopropanoate aminotransferase | L-Alanine + Malonate semialdehyde <=> Pyruvate + Beta-Alanine | cytosol | 2.6.1.18 | Pseudomonas_E_sp._S8_bc07__testmultiplegenomes.RAST.CDS.4874 or Pseudomonas_E_sp._S8_bc07__testmultiplegenomes.RAST.CDS.3674 or Pseudomonas_E_sp._S8_bc07__testmultiplegenomes.RAST.CDS.998 or Pseudomonas_E_sp._S8_bc07__testmultiplegenomes.RAST.CDS.999 or Pseudomonas_E_sp._S8_bc07__testmultiplegenomes.RAST.CDS.4873 | -
3 aminopropanal NAD plus oxidoreductase | 2 H+ + NADH + Beta-Alanine <=> H2O + NAD+ + Beta-Aminopropion aldehyde | cytosol | 1.2.1.-, 1.2.1.19, 1.2.1.3 | Pseudomonas_E_sp._S8_bc07__testmultiplegenomes.RAST.CDS.630 or Pseudomonas_E_sp._S8_bc07__testmultiplegenomes.RAST.CDS.2555 or Pseudomonas_E_sp._S8_bc07__testmultiplegenomes.RAST.CDS.1711 or Pseudomonas_E_sp._S8_bc07__testmultiplegenomes.RAST.CDS.5343 or Pseudomonas_E_sp._S8_bc07__testmultiplegenomes.RAST.CDS.2214 or Pseudomonas_E_sp._S8_bc07__testmultiplegenomes.RAST.CDS.4935 or Pseudomonas_E_sp._S8_bc07__testmultiplegenomes.RAST.CDS.1710 or Pseudomonas_E_sp._S8_bc07__testmultiplegenomes.RAST.CDS.5406 or Pseudomonas_E_sp._S8_bc07__testmultiplegenomes.RAST.CDS.4731 | -
Pantoate beta alanine ligase AMP forming | ATP + Beta-Alanine + pant_R => 2 H+ + Diphosphate + AMP + pnto_R | cytosol | 6.3.2.1 | Pseudomonas_E_sp._S8_bc07__testmultiplegenomes.RAST.CDS.5545 | -

Subsystem: beta-Alanine metabolism